cholesterol degradation to androstenedione I (cholesterol oxidase) in an organism or community that the file does not name
Subsystem of GCA_900475675.1 (dienerlab/2026_strain_course), a genome-scale metabolic model of an organism or community that the file does not name. It holds 19 reactions.

1. Succinyl-CoA:acetyl-CoA C-acyltransferase, EC 2.3.1.16, 2.3.1.9
   CoA + 3-Oxoadipyl-CoA → Acetyl-CoA + Succinyl-CoA  (cytosol)

2. acetyl-CoA:propanoyl-CoA 2-C-acetyltransferase, EC 2.3.1.16, 2.3.1.9
   Acetyl-CoA + Propionyl-CoA ⇌ CoA + 2-Methylacetoacetyl-CoA  (cytosol)

3. butanoyl-CoA:acetyl-CoA C-butanoyltransferase, EC 2.3.1.16, 2.3.1.9
   Acetyl-CoA + Butyryl-CoA ⇌ CoA + 3-Oxohexanoyl-CoA  (cytosol)

4. Octanoyl-CoA:acetyl-CoA C-acyltransferase, EC 2.3.1.16, 2.3.1.9
   Acetyl-CoA + Octanoyl-CoA ⇌ CoA + 3-Oxodecanoyl-CoA  (cytosol)

5. myristoyl-CoA:acetylCoA C-myristoyltransferase, EC 2.3.1.16, 2.3.1.9
   Acetyl-CoA + Myristoyl-CoA ⇌ CoA + 3-Oxopalmitoyl-CoA  (cytosol)

6. Decanoyl-CoA:acetyl-CoA C-acyltransferase, EC 2.3.1.16, 2.3.1.9
   Acetyl-CoA + Decanoyl-CoA ⇌ CoA + 3-Oxododecanoyl-CoA  (cytosol)

7. Hexanoyl-CoA:acetyl-CoA C-acyltransferase, EC 2.3.1.16, 2.3.1.9
   Acetyl-CoA + Hexanoyl-CoA ⇌ CoA + 3-Oxooctanoyl-CoA  (cytosol)

8. rxn03796, EC 2.3.1.16, 2.3.1.9
   CoA + Benzoyl acetyl-CoA ⇌ H+ + Acetyl-CoA + Benzoyl-CoA  (cytosol)

9. Acyl-CoA:acetyl-CoA C-acyltransferase, EC 2.3.1.16, 2.3.1.9
   Acetyl-CoA + Acyl-CoA ⇌ CoA + 3-Oxoacyl-CoA  (cytosol)

10. Lauroyl-CoA:acetyl-CoA C-acyltransferase, EC 2.3.1.16, 2.3.1.9
   Acetyl-CoA + Lauroyl-CoA ⇌ CoA + 3-Oxotetradecanoyl-CoA  (cytosol)

11. rxn07681, EC 2.3.1.16, 2.3.1.9
   Acetyl-CoA + OPC6-CoA ⇌ CoA + 3-Oxo-OPC8-CoA  (cytosol)

12. rxn07685, EC 2.3.1.16, 2.3.1.9
   Acetyl-CoA + OPC4-CoA ⇌ CoA + 3-Oxo-OPC6-CoA  (cytosol)

13. rxn07689, EC 2.3.1.16, 2.3.1.9
   Acetyl-CoA + (+)-7-Isojasmonic acid CoA ⇌ CoA + 3-Oxo-OPC4-CoA  (cytosol)

14. rxn07727, EC 2.3.1.16, 2.3.1.9
   Acetyl-CoA + (4Z,7Z,10Z,13Z,16Z,19Z)-Docosahexaenoyl-CoA ⇌ CoA + (6Z,9Z,12Z,15Z,18Z,21Z)-3-Oxotetracosahexa-6,9,12,15,18,21-enoyl-CoA  (cytosol)

15. rxn07743, EC 2.3.1.16, 2.3.1.9
   Acetyl-CoA + (4Z,7Z,10Z,13Z,16Z)-Docosapentaenoyl-CoA ⇌ CoA + (6Z,9Z,12Z,15Z,18Z)-3-Oxotetracosapenta-6,9,12,15,18-enoyl-CoA  (cytosol)

16. 7-methyl-3-oxo-6-octenoyl-CoA:acetyl-CoA C-acyltransferase, EC 2.3.1.16, 2.3.1.9
   CoA + 7-Methyl-3-oxo-6-octenoyl-CoA ⇌ Acetyl-CoA + 5-Methylhex-4-enoyl-CoA  (cytosol)

17. 3-methylcrotonyl-CoA:acetyl-CoA C-acyltransferase, EC 2.3.1.16, 2.3.1.9
   CoA + 5-Methyl-3-oxo-4-hexenoyl-CoA ⇌ H+ + Acetyl-CoA + Dimethylacryloyl-CoA  (cytosol)

18. acetyl-CoA C-acyltransferase, putative / 3-ketoacyl-CoA thiolase, putative, EC 2.3.1.16, 2.3.1.9
   CoA + 3alpha,7alpha-Dihydroxy-5beta-24-oxocholestanoyl-CoA → Propionyl-CoA + Chenodeoxyglycocholoyl-CoA  (cytosol)

19. 3-ketoacyl-CoA thiolase, EC 2.3.1.16, 2.3.1.9
   CoA + 3-Oxostearoyl-CoA → H+ + Acetyl-CoA + Palmitoyl-CoA  (cytosol)